Tropane, piperidine and pyridine alkaloid biosynthesis in Streptomyces violaceusniger Tu 4113
Subsystem of Path2Models BMID000000140277, a genome-scale metabolic model of Streptomyces violaceusniger Tu 4113. It holds 5 reactions and 6 genes.
The model assigns no subsystems; reactions are grouped by the KEGG pathway of their KEGG reaction, so a group may be only a fragment of its pathway. Arrows are two-way because the pipeline did not curate directions.

1. L-Phenylalanine:2-oxoglutarate aminotransferase (MNXR32168_i), EC 2.6.1.1, 2.6.1.24, 2.6.1.42, 2.6.1.5, 2.6.1.57, 2.6.1.58, 2.6.1.60, 2.6.1.7, 2.6.1.9
   2-oxoglutarate + L-phenylalanine <=> keto-phenylpyruvate + L-glutamate  (intracellular)
   Genes: Strvi_5135 or Strvi_6945 or Strvi_7134 or Strvi_9177

2. L-phenylalanine:pyruvate aminotransferase (MNXR8072_i), EC 2.6.1.58
   pyruvate + L-phenylalanine <=> keto-phenylpyruvate + L-alanine zwitterion  (intracellular)
   Genes: Strvi_5135 or Strvi_6945 or Strvi_7134 or Strvi_9177

3. (S)-2-Amino-6-oxohexanoate hydro-lyase (spontaneous) (MNXR317_i), EC 1.4.1.18
   H(+) + H2O + L-1-piperideine-6-carboxylate <=> allysine zwitterion  (intracellular)

4. primary-amine oxidase (MNXR3833_i), EC 1.4.3.21, 1.4.3.6
   H(+) + NH4(+) + 1-methylpyrrolinium + hydrogen peroxide <=> H(+) + N-methylputrescinium(2+) + dioxygen  (intracellular)
   Genes: Strvi_2346 or Strvi_5193

5. primary-amine oxidase (MNXR16856_i), EC 1.4.3.21
   H(+) + H2O + dioxygen + cadaverine <=> H(+) + NH4(+) + hydrogen peroxide + 5-aminopentanal  (intracellular)
   Genes: Strvi_2346 or Strvi_5193